LINOLEATE METABOLISM in Homo sapiens
Subsystem of Recon3_3 (opencobra/COBRA.papers), a genome-scale metabolic model of Homo sapiens. It holds 16 reactions and 47 genes.
The model file names no subsystems; reactions are grouped by the subsystem or pathway that their identifiers have in BiGG, VMH, KEGG or MetaCyc, so a group may be only a fragment of its pathway.

- H2O + (9Z)-12,13-Epoxyoctadecenoic acid (12(13)-EpOME) <-> 12,13-Hydroxyoctadec-9(Z)-Enoate in the endoplasmic reticulum. Microsomal Epoxide Hydrolase (EC 3.3.2.9), encoded by EPHX1. PMID 10933884.
- Uridine-5'-Diphosphate-Glucuronate + 12,13-Hydroxyoctadec-9(Z)-Enoate -> H+ + Uridine Diphosphate + 12-Hydroxy-13-O-D-Glucuronoside-Octadec-9Z-Enoate in the endoplasmic reticulum. Glucuronosyltransferase (EC 2.4.1.17), encoded by UGT1A9 or UGT2B11 or UGT2B17 or UGT2B4 or UGT2B7 or UGT1A6 or UGT1A4 or UGT1A3 or UGT1A5 or UGT2B10 or UGT2B15 or UGT2B28 or UGT1A7 or UGT1A10 or UGT1A1. PMID 10933884.
- Uridine-5'-Diphosphate-Glucuronate + 12,13-Hydroxyoctadec-9(Z)-Enoate -> H+ + Uridine Diphosphate + 12-O-D-Glucuronoside-13-Hydroxyoctadec-9Z-Enoate in the endoplasmic reticulum. Glucuronosyltransferase (EC 2.4.1.17), encoded by UGT1A9 or UGT2B11 or UGT2B17 or UGT2B4 or UGT2B7 or UGT1A6 or UGT1A4 or UGT1A3 or UGT1A5 or UGT2B10 or UGT2B15 or UGT2B28 or UGT1A7 or UGT1A10 or UGT1A1. PMID 10933884.
- H2O + 9,10-Epoxyoctadecenoic acid (9(10)-EpOME) <-> 9,10-Hydroxyoctadec-12(Z)-Enoate in the cytosol. Microsomal Epoxide Hydrolase (EC 3.3.2.9), encoded by EPHX2. PMID 10933884.
- H2O + 9,10-Epoxyoctadecenoic acid (9(10)-EpOME) <-> 9,10-Hydroxyoctadec-12(Z)-Enoate in the endoplasmic reticulum. Microsomal Epoxide Hydrolase (EC 3.3.2.9), encoded by EPHX1. PMID 10933884.
- Uridine-5'-Diphosphate-Glucuronate + 9,10-Hydroxyoctadec-12(Z)-Enoate -> H+ + Uridine Diphosphate + 9-Hydroxy-10-O-D-Glucuronoside-12Z-Octadecenoate in the endoplasmic reticulum. Glucuronosyltransferase (EC 2.4.1.17), encoded by UGT1A9 or UGT2B11 or UGT2B17 or UGT2B4 or UGT2B7 or UGT1A6 or UGT1A4 or UGT1A3 or UGT1A5 or UGT2B10 or UGT2B15 or UGT2B28 or UGT1A7 or UGT1A10 or UGT1A1. PMID 10933884.
- Uridine-5'-Diphosphate-Glucuronate + 9,10-Hydroxyoctadec-12(Z)-Enoate -> H+ + Uridine Diphosphate + 10-Hydroxy-Octadec-12Z-Enoate-9-Beta-D-Glucuronide in the endoplasmic reticulum. Glucuronosyltransferase (EC 2.4.1.17), encoded by UGT1A9 or UGT2B11 or UGT2B17 or UGT2B4 or UGT2B7 or UGT1A6 or UGT1A4 or UGT1A3 or UGT1A5 or UGT2B10 or UGT2B15 or UGT2B28 or UGT1A7 or UGT1A10 or UGT1A1. PMID 10933884.
- Oxygen + Linoleate -> 11-Hydroperoxyoctadeca-9,12-Dienoic Acid in the cytosol. RE3409 (EC 1.13.11.45), no gene assigned. PMID 11686005.
- 4-Hydroxy-2-Nonenal <-> 3,4-Epoxynonanal in the cytosol. RE3413 (EC 6.2.1.3), no gene assigned. PMID 11408659, 11686005.
- 1-Hydroperoxy-8-Carboxyoctyl 3,4-Epoxynon-(2E)-Enyl Ether <-> 3 H+ + 3,4-Epoxynonanal + Azelaic Acid in the cytosol. RE3417 (EC 1.2.1.3), no gene assigned. PMID 11408659, 11686005.
- 1-Hydroperoxy-8-Carboxyoctyl 3,4-Epoxynon-(2E)-Enyl Ether <-> 5 H+ + 4-Oxo-2-Nonenal + Azelaic Acid in the cytosol. RE3420 (EC 1.2.1.3), no gene assigned. PMID 11408659, 11686005.
- 4-Hydroperoxy-2-Nonenal <-> H2O + 4-Oxo-2-Nonenal in the cytosol. RE2346, no gene assigned. PMID 11408659, 11686005.
- Oxygen + Linoleate -> H+ + 13-L-Hydroperoxylinoleic Acid in the cytosol. Linoleate 13S-Lipoxygenase (EC 1.13.11.12, 1.13.11.33), encoded by ALOX15 or ALOX15B.
- H2O + H+ + 13-L-Hydroperoxylinoleic Acid <-> 4-Hydroperoxy-2-Nonenal + Nonanoic Acid in the cytosol. RE3411 (EC 6.2.1.3), no gene assigned. PMID 11408659, 11686005.
- Oxygen + H+ + NADPH + Linoleate -> H2O + NADP+ + (9Z)-12,13-Epoxyoctadecenoic acid (12(13)-EpOME) in the cytosol. Unspecific Monooxygenase (EC 1.14.14.1), encoded by CYP3A43 or CYP2D6 or CYP3A5 or CYP2C18 or CYP2E1 or CYP2J2 or CYP19A1 or CYP1B1 or CYP2C9 or CYP2C8 or CYP1A1 or CYP1A2 or CYP4B1 or CYP2U1 or CYP3A4 or CYP3A7 or CYP2C19 or CYP2S1 or CYP4F11 or CYP4Z1 or CYP4F12 or CYP4X1 or CYP4F8 or CYP2B6 or CYP2F1 or CYP2A13 or CYP2A7 or CYP2A6.
- H2O + (9Z)-12,13-Epoxyoctadecenoic acid (12(13)-EpOME) <-> 12,13-Hydroxyoctadec-9(Z)-Enoate in the cytosol. Microsomal Epoxide Hydrolase (EC 3.3.2.9), encoded by EPHX2. PMID 10933884.

Genes: EPHX2, EPHX1, UGT1A9, UGT2B11, UGT2B17, UGT2B4, UGT2B7, UGT1A6, UGT1A4, UGT1A3, UGT1A5, UGT2B10, UGT2B15, UGT2B28, UGT1A7, UGT1A10, UGT1A1, ALOX15, ALOX15B, CYP3A43, CYP2D6, CYP3A5, CYP2C18, CYP2E1, CYP2J2, CYP19A1, CYP1B1, CYP2C9, CYP2C8, CYP1A1, CYP1A2, CYP4B1, CYP2U1, CYP3A4, CYP3A7, CYP2C19, CYP2S1, CYP4F11, CYP4Z1, CYP4F12, CYP4X1, CYP4F8, CYP2B6, CYP2F1, CYP2A13, CYP2A7, CYP2A6